tRNA charging in an organism or community that the file does not name
Subsystem of bin_010 (David-Lee86/min-com-choc), a genome-scale metabolic model of an organism or community that the file does not name. It holds 21 reactions and 45 genes.

reaction | equation | compartment | EC | gene rule | PMID
L-valine:tRNAVal ligase (AMP-forming) | a tRNAVal + L-valine + ATP → an L-valyl-[tRNAVal] + diphosphate + AMP | cytosol | - | (bin_010_contig18_3415_4419_+) or (bin_010_contig18_4508_5344_+) or (bin_010_contig18_5341_5991_+) | -
CYSTEINE--TRNA-LIGASE-RXN | a tRNACys + L-cysteine + ATP → an L-cysteinyl-[tRNACys] + diphosphate + AMP | cytosol | - | bin_010_contig14_174304_175680_+ | -
L-phenylalanine:tRNAPhe ligase (AMP-forming) | a tRNAPhe + L-phenylalanine + ATP → an L-phenylalanyl-[tRNAPhe] + diphosphate + AMP | cytosol | - | (bin_010_contig18_225539_226117_-) or (bin_010_contig18_226188_227021_-) or (bin_010_contig18_227026_228096_-) or (bin_010_contig18_224565_224792_-) | -
L-lysine-transfer RNA ligase | L-lysine + a tRNALys + ATP → an L-lysyl-[tRNALys] + diphosphate + AMP | cytosol | - | (bin_010_contig19_1410_1625_+) or (bin_010_contig19_1146_1370_+) or (bin_010_contig19_2178_2381_+) or (bin_010_contig19_2410_2763_+) or (bin_010_contig19_1655_2002_+) or (bin_010_contig13_289367_291151_+) | -
ALANINE--TRNA-LIGASE-RXN | a tRNAAla + L-alanine + ATP → an L-alanyl-[tRNAAla] + diphosphate + AMP | cytosol | - | (bin_010_contig13_277993_279402_-) or (bin_010_contig13_279435_280637_-) | -
GlnRS | a tRNAGln + L-glutamine + ATP → an L-glutaminyl-[tRNAGln] + diphosphate + AMP | cytosol | - | - | -
ASPARAGINE--TRNA-LIGASE-RXN | tRNAAsn + L-asparagine + ATP → an L-asparaginyl-[tRNAAsn] + diphosphate + AMP | cytosol | - | - | -
L-tryptophan-tRNATrp ligase (AMP-forming) | L-tryptophan + a tRNATrp + ATP → AMP + diphosphate + an L-tryptophanyl-[tRNATrp] | cytosol | - | - | -
GLYCINE--TRNA-LIGASE-RXN | a tRNAGly + glycine + ATP → a glycyl-[tRNAGly] + diphosphate + AMP | cytosol | - | (bin_010_contig21_121770_122492_-) or (bin_010_contig21_121347_121718_-) or (bin_010_contig21_120408_121148_-) or (bin_010_contig21_121159_121284_-) or (bin_010_contig21_119783_120307_-) | -
HISTIDINE--TRNA-LIGASE-RXN | a tRNAHis + L-histidine + ATP → an L-histidyl-[tRNAHis] + diphosphate + AMP | cytosol | - | (bin_010_contig18_117258_117836_-) or (bin_010_contig18_117836_118537_-) | -
Glutamate--tRNA ligase | a tRNAglu + L-glutamate + ATP → an L-glutamyl-[tRNAGlu] + diphosphate + AMP | cytosol | - | (bin_010_contig13_251423_251938_-) or (bin_010_contig13_250854_251426_-) or (bin_010_contig27_55228_56649_+) | -
L-proline:tRNAPro ligase (AMP-forming) | a tRNAPro + L-proline + ATP → an L-prolyl-[tRNAPro] + diphosphate + AMP | cytosol | - | bin_010_contig34_148079_149395_+ | -
L-methionine:tRNAMet ligase (AMP-forming) | elongator tRNAMet + L-methionine + ATP → an L-methionyl-[elongator tRNAMet] + diphosphate + AMP | cytosol | - | (bin_010_contig18_103696_104256_-) or (bin_010_contig18_102705_103406_-) or (bin_010_contig18_103418_103735_-) | -
RXN-16165 | initiator tRNAMet + L-methionine + ATP → an L-methionyl-[initiator tRNAMet] + diphosphate + AMP | cytosol | - | (bin_010_contig18_103696_104256_-) or (bin_010_contig18_103418_103735_-) or (bin_010_contig18_102705_103406_-) | -
ISOLEUCINE--TRNA-LIGASE-RXN | a tRNAIle + L-isoleucine + ATP → an L-isoleucyl-[tRNAIle] + diphosphate + AMP | cytosol | - | (bin_010_contig13_226073_227416_+) or (bin_010_contig13_224388_226145_+) | -
ARGININE--TRNA-LIGASE-RXN | a tRNAArg + L-arginine + ATP → an L-arginyl-[tRNAArg] + diphosphate + AMP | cytosol | - | (bin_010_contig26_65531_66625_-) or (bin_010_contig26_64827_65489_-) | -
L-serine:tRNASer ligase (AMP-forming) | a tRNAser + L-serine + ATP → an L-seryl-[tRNAser] + diphosphate + AMP | cytosol | - | bin_010_contig26_59369_60508_- | -
L-threonine:tRNAThr ligase (AMP-forming) | a tRNAThr + L-threonine + ATP → an L-threonyl-[tRNAThr] + diphosphate + AMP | cytosol | - | (bin_010_contig26_20820_21029_-) or (bin_010_contig26_20554_20823_-) or (bin_010_contig26_19100_20458_-) | -
L-leucine:tRNALeu ligase (AMP-forming) | a tRNALeu + L-leucine + ATP → an L-leucyl-[tRNALeu] + diphosphate + AMP | cytosol | - | (bin_010_contig14_234032_235462_-) or (bin_010_contig14_235401_236654_-) | -
L-tyrosine:tRNATyr ligase (AMP-forming) | a tRNATyr + L-tyrosine + ATP → an L-tyrosyl-[tRNATyr] + diphosphate + AMP | cytosol | - | (bin_010_contig14_192478_192753_+) or (bin_010_contig14_191601_192344_+) | -
ASPARTATE--TRNA-LIGASE-RXN | tRNAasp + L-aspartate + ATP → an L-aspartyl-[tRNAasp] + diphosphate + AMP | cytosol | - | (bin_010_contig13_108699_109697_+) or (bin_010_contig32_16162_17067_-) or (bin_010_contig32_17299_17787_-) | -

Genes: bin_010_contig18_3415_4419_+, bin_010_contig18_4508_5344_+, bin_010_contig18_5341_5991_+, bin_010_contig14_174304_175680_+, bin_010_contig18_225539_226117_-, bin_010_contig18_226188_227021_-, bin_010_contig18_227026_228096_-, bin_010_contig18_224565_224792_-, bin_010_contig19_1410_1625_+, bin_010_contig19_1146_1370_+, bin_010_contig19_2178_2381_+, bin_010_contig19_2410_2763_+, bin_010_contig19_1655_2002_+, bin_010_contig13_289367_291151_+, bin_010_contig13_277993_279402_-, bin_010_contig13_279435_280637_-, bin_010_contig21_121770_122492_-, bin_010_contig21_121347_121718_-, bin_010_contig21_120408_121148_-, bin_010_contig21_121159_121284_-, bin_010_contig21_119783_120307_-, bin_010_contig18_117258_117836_-, bin_010_contig18_117836_118537_-, bin_010_contig13_251423_251938_-, bin_010_contig13_250854_251426_-, bin_010_contig27_55228_56649_+, bin_010_contig34_148079_149395_+, bin_010_contig18_103696_104256_-, bin_010_contig18_102705_103406_-, bin_010_contig18_103418_103735_-, bin_010_contig13_226073_227416_+, bin_010_contig13_224388_226145_+, bin_010_contig26_65531_66625_-, bin_010_contig26_64827_65489_-, bin_010_contig26_59369_60508_-, bin_010_contig26_20820_21029_-, bin_010_contig26_20554_20823_-, bin_010_contig26_19100_20458_-, bin_010_contig14_234032_235462_-, bin_010_contig14_235401_236654_-, bin_010_contig14_192478_192753_+, bin_010_contig14_191601_192344_+, bin_010_contig13_108699_109697_+, bin_010_contig32_16162_17067_-, bin_010_contig32_17299_17787_-